# Sulfur cycle - Geobacillus zalihae
KEGG pathway gza01320
Organism: Geobacillus zalihae (Prokaryotes > Bacteria > Bacilli > Geobacillus)
Projected from a reference pathway through KEGG orthologs, so not all of it need apply to this organism.
Class: Pathway map

[Assimilatory sulfate reduction, sulfate => H2S (module M00176, complete in this genome)]
1. Sulfate => Adenylyl sulfate. ATP + Sulfate <=> Diphosphate + Adenylyl sulfate (R00529, EC 2.7.7.4). Catalysed by sulfate adenylyltransferase: sat (IC807_15755).
2. Adenylyl sulfate => 3'-Phosphoadenylyl sulfate. ATP + Adenylyl sulfate <=> ADP + 3'-Phosphoadenylyl sulfate (R00509, EC 2.7.1.25). Catalysed by adenylylsulfate kinase: cysC (IC807_15750).
3. 3'-Phosphoadenylyl sulfate => Sulfite. Thioredoxin + 3'-Phosphoadenylyl sulfate <=> Thioredoxin disulfide + Sulfite + Adenosine 3',5'-bisphosphate (R02021, EC 1.8.4.8). Catalysed by phosphoadenosine phosphosulfate reductase: IC807_15765.
4. Sulfite => Hydrogen sulfide. Hydrogen sulfide + 3 NADP+ + 3 H2O <=> Sulfite + 3 NADPH + 3 H+ (R00858, EC 1.8.1.2). Catalysed by sulfite reductase (NADPH) flavoprotein alpha-component: IC807_02855; sulfite reductase (NADPH) hemoprotein beta-component: cysI (IC807_02860).

[Further reactions]
* Hydrogen sulfide => L-Cysteine. O-Acetyl-L-serine + Hydrogen sulfide <=> L-Cysteine + Acetate (R00897, EC 2.5.1.47). Catalysed by cysteine synthase: cysK (IC807_03660), cysK (IC807_13865).

[Modules complete in this genome]
* Cysteine biosynthesis, serine => cysteine (M00021)
* Assimilatory sulfate reduction, sulfate => H2S (M00176)
